A KEGG organism pathway
Organism: Bradyrhizobium sp. SK17 (Prokaryotes > Bacteria > Alphaproteobacteria > Bradyrhizobium)
Genes are placed on KEGG's reference pathway by orthology. The organism may not use every step.

## Reactions
- UDP-N-acetyl-alpha-D-glucosamine => UDP-N-acetyl-3-(1-carboxyvinyl)-D-glucosamine. Phosphoenolpyruvate + UDP-N-acetyl-alpha-D-glucosamine <=> UDP-N-acetyl-3-(1-carboxyvinyl)-D-glucosamine + Orthophosphate (R00660, EC 2.5.1.7). Catalysed by UDP-N-acetylglucosamine 1-carboxyvinyltransferase: murA (CWS35_05180).
- UDP-N-acetyl-3-(1-carboxyvinyl)-D-glucosamine => UDP-N-acetylmuramate. UDP-N-acetylmuramate + NAD+ <=> UDP-N-acetyl-3-(1-carboxyvinyl)-D-glucosamine + NADH + H+ (R03191, EC 1.3.1.98). Catalysed by UDP-N-acetylmuramate dehydrogenase: CWS35_33565.
- UDP-N-acetylmuramate => UDP-N-acetylmuramoyl-L-alanine. ATP + UDP-N-acetylmuramate + L-Alanine <=> ADP + Orthophosphate + UDP-N-acetylmuramoyl-L-alanine (R03193, EC 6.3.2.8). Catalysed by UDP-N-acetylmuramate--alanine ligase: CWS35_33575.
- UDP-N-acetylmuramoyl-L-alanine => UDP-N-acetylmuramoyl-L-alanyl-D-glutamate. ATP + UDP-N-acetylmuramoyl-L-alanine + D-Glutamate <=> ADP + Orthophosphate + UDP-N-acetylmuramoyl-L-alanyl-D-glutamate (R02783, EC 6.3.2.9). Catalysed by UDP-N-acetylmuramoylalanine--D-glutamate ligase: CWS35_33595.
- UDP-N-acetylmuramoyl-L-alanyl-gamma-D-glutamyl-L-lysine + D-Alanyl-D-alanine => UDPMurNAc(oyl-L-Ala-D-gamma-Glu-L-Lys-D-Ala-D-Ala). ATP + UDP-N-acetylmuramoyl-L-alanyl-gamma-D-glutamyl-L-lysine + D-Alanyl-D-alanine <=> ADP + Orthophosphate + UDPMurNAc(oyl-L-Ala-D-gamma-Glu-L-Lys-D-Ala-D-Ala) (R04573, EC 6.3.2.10). Catalysed by UDP-N-acetylmuramoyl-tripeptide--D-alanyl-D-alanine ligase: CWS35_33605.
- UDPMurNAc(oyl-L-Ala-D-gamma-Glu-L-Lys-D-Ala-D-Ala) + di-trans,poly-cis-Undecaprenyl phosphate => MurAc(oyl-L-Ala-D-gamma-Glu-L-Lys-D-Ala-D-Ala)-diphospho-undecaprenol. UDPMurNAc(oyl-L-Ala-D-gamma-Glu-L-Lys-D-Ala-D-Ala) + di-trans,poly-cis-Undecaprenyl phosphate <=> UMP + MurAc(oyl-L-Ala-D-gamma-Glu-L-Lys-D-Ala-D-Ala)-diphospho-undecaprenol (R05629, EC 2.7.8.13). Catalysed by phospho-N-acetylmuramoyl-pentapeptide-transferase: CWS35_33600.
- MurAc(oyl-L-Ala-D-gamma-Glu-L-Lys-D-Ala-D-Ala)-diphospho-undecaprenol => Undecaprenyl-diphospho-N-acetylmuramoyl-(N-acetylglucosamine)-L-alanyl-gamma-D-glutamyl-L-lysyl-D-alanyl-D-alanine. MurAc(oyl-L-Ala-D-gamma-Glu-L-Lys-D-Ala-D-Ala)-diphospho-undecaprenol + UDP-N-acetyl-alpha-D-glucosamine <=> Undecaprenyl-diphospho-N-acetylmuramoyl-(N-acetylglucosamine)-L-alanyl-gamma-D-glutamyl-L-lysyl-D-alanyl-D-alanine + UDP (R05662, EC 2.4.1.227). Catalysed by UDP-N-acetylglucosamine--N-acetylmuramyl-(pentapeptide) pyrophosphoryl-undecaprenol N-acetylglucosamine transferase: murG (CWS35_33585).
- UDP-N-acetylmuramoyl-L-alanyl-D-glutamate => UDP-N-acetylmuramoyl-L-alanyl-gamma-D-glutamyl-meso-2,6-diaminopimelate. ATP + UDP-N-acetylmuramoyl-L-alanyl-D-glutamate + meso-2,6-Diaminoheptanedioate <=> ADP + Orthophosphate + UDP-N-acetylmuramoyl-L-alanyl-gamma-D-glutamyl-meso-2,6-diaminopimelate (R02788, EC 6.3.2.13). Catalysed by UDP-N-acetylmuramoyl-L-alanyl-D-glutamate--2,6-diaminopimelate ligase: CWS35_33610.
- UDP-N-acetylmuramoyl-L-alanyl-gamma-D-glutamyl-meso-2,6-diaminopimelate + D-Alanyl-D-alanine => UDP-N-acetylmuramoyl-L-alanyl-D-glutamyl-6-carboxy-L-lysyl-D-alanyl-D-alanine. ATP + UDP-N-acetylmuramoyl-L-alanyl-gamma-D-glutamyl-meso-2,6-diaminopimelate + D-Alanyl-D-alanine <=> ADP + Orthophosphate + UDP-N-acetylmuramoyl-L-alanyl-D-glutamyl-6-carboxy-L-lysyl-D-alanyl-D-alanine (R04617, EC 6.3.2.10). Catalysed by UDP-N-acetylmuramoyl-tripeptide--D-alanyl-D-alanine ligase: CWS35_33605.
- UDP-N-acetylmuramoyl-L-alanyl-D-glutamyl-6-carboxy-L-lysyl-D-alanyl-D-alanine + di-trans,poly-cis-Undecaprenyl phosphate => Undecaprenyl-diphospho-N-acetylmuramoyl-L-alanyl-D-glutamyl-meso-2,6-diaminopimeloyl-D-alanyl-D-alanine. UDP-N-acetylmuramoyl-L-alanyl-D-glutamyl-6-carboxy-L-lysyl-D-alanyl-D-alanine + di-trans,poly-cis-Undecaprenyl phosphate <=> UMP + Undecaprenyl-diphospho-N-acetylmuramoyl-L-alanyl-D-glutamyl-meso-2,6-diaminopimeloyl-D-alanyl-D-alanine (R05630, EC 2.7.8.13). Catalysed by phospho-N-acetylmuramoyl-pentapeptide-transferase: CWS35_33600.
- Undecaprenyl-diphospho-N-acetylmuramoyl-L-alanyl-D-glutamyl-meso-2,6-diaminopimeloyl-D-alanyl-D-alanine => Undecaprenyl-diphospho-N-acetylmuramoyl-(N-acetylglucosamine)-L-alanyl-D-glutamyl-meso-2,6-diaminopimeloyl-D-alanyl-D-alanine. Undecaprenyl-diphospho-N-acetylmuramoyl-L-alanyl-D-glutamyl-meso-2,6-diaminopimeloyl-D-alanyl-D-alanine + UDP-N-acetyl-alpha-D-glucosamine <=> Undecaprenyl-diphospho-N-acetylmuramoyl-(N-acetylglucosamine)-L-alanyl-D-glutamyl-meso-2,6-diaminopimeloyl-D-alanyl-D-alanine + UDP (R05032, EC 2.4.1.227). Catalysed by UDP-N-acetylglucosamine--N-acetylmuramyl-(pentapeptide) pyrophosphoryl-undecaprenol N-acetylglucosamine transferase: murG.
- UDP-N-acetyl-3-(1-carboxyvinyl)-D-glucosamine => UDP-N-acetylmuramate. UDP-N-acetylmuramate + NADP+ <=> UDP-N-acetyl-3-(1-carboxyvinyl)-D-glucosamine + NADPH + H+ (R03192, EC 1.3.1.98). Catalysed by UDP-N-acetylmuramate dehydrogenase: CWS35_33565.
- D-Alanine <=> D-Alanyl-D-alanine. ATP + 2 D-Alanine <=> ADP + Orthophosphate + D-Alanyl-D-alanine (R01150, EC 6.3.2.4). Catalysed by D-alanine-D-alanine ligase: CWS35_03495, CWS35_25590, CWS35_33560.
- trans,trans-Farnesyl diphosphate => di-trans,poly-cis-Undecaprenyl diphosphate. trans,trans-Farnesyl diphosphate + 8 Isopentenyl diphosphate <=> di-trans,poly-cis-Undecaprenyl diphosphate + 8 Diphosphate (R06447, EC 2.5.1.31). Catalysed by undecaprenyl diphosphate synthase: uppS (CWS35_05025), uppS (CWS35_25880).
- di-trans,poly-cis-Undecaprenyl diphosphate => di-trans,poly-cis-Undecaprenyl phosphate. di-trans,poly-cis-Undecaprenyl diphosphate + H2O <=> di-trans,poly-cis-Undecaprenyl phosphate + Orthophosphate (R05627, EC 3.6.1.27). Catalysed by undecaprenyl-diphosphatase: CWS35_05795, CWS35_22910; undecaprenyl-diphosphatase: CWS35_38050.

## Other genes on the map
- CWS35_04490: monofunctional biosynthetic peptidoglycan transglycosylase [K03814; EC 2.4.99.28]
- CWS35_04680: penicillin-binding protein [K05366; EC 2.4.99.28, 3.4.16.4]
- CWS35_18670: penicillin-binding protein [K05366; EC 2.4.99.28, 3.4.16.4]
- CWS35_23105: penicillin-binding protein 1A [K05366; EC 2.4.99.28, 3.4.16.4]
- CWS35_28080: penicillin-binding protein 1A [K05366; EC 2.4.99.28, 3.4.16.4]
- pbpC (CWS35_25435): penicillin-binding protein 1C [K05367; EC 2.4.99.28]
- ftsW (CWS35_33590): putative lipid II flippase FtsW [K03588; EC 2.4.99.28]
- CWS35_33615: penicillin-binding protein [K03587; EC 3.4.16.4]
- CWS35_21525: peptidase M15 [K07258; EC 3.4.16.4]
- CWS35_24740: D-alanyl-D-alanine carboxypeptidase [K07258; EC 3.4.16.4]

Name of this pathway: Peptidoglycan biosynthesis - Bradyrhizobium sp. SK17
KEGG pathway brk00550
Class: Metabolism > Glycan biosynthesis and metabolism

Peptidoglycan is a macromolecule made of long aminosugar strands cross-linked by short peptides. It forms the cell wall in bacteria surrounding the cytoplasmic membrane. The glycan strands are typically comprised of repeating N-acetylglucosamine (GlcNAc) and N-acetylmuramic acid (MurNAc) disaccharides. Each MurNAc is linked to a peptide of three to five amino acid residues. Disaccharide subunits are first assembled on the cytoplasmic side of the bacterial membrane on a polyisoprenoid anchor (lipid I and II). Polymerization of disaccharide subunits by transglycosylases and cross-linking of glycan strands by transpeptidases occur on the other side of the membrane. Bacterial cell wall biosynthesis inhibitors form a major class of antibiotics.
